One subsystem of Path2Models BMID000000142281, a genome-scale metabolic model of Burkholderia cepacia GG4: 10 reactions and 27 genes.
The model assigns no subsystems; reactions are grouped by the KEGG pathway of their KEGG reaction, so a group may be only a fragment of its pathway. Arrows are two-way because the pipeline did not curate directions.

1. (S)-3-Hydroxybutanoyl-CoA hydro-lyase, EC 4.2.1.-, 4.2.1.116, 4.2.1.17, 4.2.1.55
   H2O + crotonoyl-CoA(4-) <=> (S)-3-hydroxybutanoyl-CoA(4-)  (intracellular)
   Genes: GEM_0526 or GEM_2980 or GEM_4082 or GEM_4084 or GEM_4669 or GEM_4690
   KEGG R03026

2. (S)-3-Hydroxybutanoyl-CoA:NAD+ oxidoreductase, EC 1.1.1.157, 1.1.1.211, 1.1.1.35
   H(+) + NADH(2-) + acetoacetyl-CoA(4-) <=> (S)-3-hydroxybutanoyl-CoA(4-) + NAD(+)  (intracellular)
   Genes: GEM_0555 or GEM_0721 or GEM_1521 or GEM_4690 or GEM_3397 or GEM_3929
   KEGG R01975

3. 4-Trimethylammoniobutanal:NAD+ 1-oxidoreductase, EC 1.2.1.3, 1.2.1.47
   H2O + NAD(+) + 4-trimethylammoniobutanal <=> 2 H(+) + NADH(2-) + 4-(trimethylammonio)butanoate  (intracellular)
   Genes: GEM_0125 or GEM_1012 or GEM_3210
   KEGG R03283

4. 4-Trimethylammoniobutanoate,2-oxoglutarate:oxygen oxidoreductase (3-hydroxylating), EC 1.14.11.1
   CO(2) + succinate(2-) + carnitine <=> 2-oxoglutarate + dioxygen + 4-(trimethylammonio)butanoate  (intracellular)
   Genes: GEM_3400 or GEM_4721
   KEGG R02397

5. L-2-aminoadipate:2-oxoglutarate aminotransferase, EC 2.6.1.39
   2-oxoglutarate + L-2-aminoadipate <=> 2-oxoadipate(2-) + L-glutamate  (intracellular)
   Genes: GEM_1057
   KEGG R01939

6. 2-Oxoadipate:lipoamde 2-oxidoreductase(decarboxylating and acceptor-succinylating), EC 1.2.4.2
   2 H(+) + 2-oxoadipate(2-) + Enzyme N6-(lipoyl)lysine <=> CO(2) + [Dihydrolipoyllysine-residue succinyltransferase] S-glutaryldihydrolipoyllysine  (intracellular)
   Genes: GEM_1925
   KEGG R01940

7. Glutaryl-CoA:dihydrolipoamide S-succinyltransferase, EC 2.3.1.61
   dihydrolipoylprotein + glutaryl-CoA(5-) <=> CoA + [Dihydrolipoyllysine-residue succinyltransferase] S-glutaryldihydrolipoyllysine  (intracellular)
   Genes: GEM_1924
   KEGG R02571

8. Glutaryl-CoA:(acceptor) 2,3-oxidoreductase (decarboxylating), EC 1.3.8.6, 1.3.99.7
   CO(2) + crotonoyl-CoA(4-) + a reduced electron-transfer flavoprotein <=> Electron-transferring flavoprotein + glutaryl-CoA(5-)  (intracellular)
   Genes: GEM_2715
   KEGG R02488

9. Acetyl-CoA:acetyl-CoA C-acetyltransferase, EC 2.3.1.16, 2.3.1.9
   CoA + acetoacetyl-CoA(4-) <=> 2 acetyl-CoA(4-)  (intracellular)
   Genes: GEM_1523 or GEM_1636 or GEM_2982 or GEM_4087 or GEM_4093 or GEM_4665
   KEGG R00238

10. D-Lysine:2-oxocarboxylate aminotransferase, EC 2.6.1.21
   a 2-oxocarboxylate + D-lysinium(1+) <=> a D-amino acid + 6-amino-2-oxohexanoic acid zwitterion  (intracellular)
   Genes: GEM_0544
   KEGG R02851

Genes: GEM_0555, GEM_0721, GEM_1521, GEM_4690, GEM_3397, GEM_3929, GEM_0526, GEM_2980, GEM_4082, GEM_4084, GEM_4669, GEM_1523, GEM_1636, GEM_2982, GEM_4087, GEM_4093, GEM_4665, GEM_1057, GEM_0544, GEM_3400, GEM_4721, GEM_1925, GEM_2715, GEM_0125, GEM_1012, GEM_3210, GEM_1924

Subsystem: Lysine degradation